Pathway: Nucleotide metabolism - Brucella abortus A13334
KEGG pathway baa01232
Organism: Brucella abortus A13334 (Prokaryotes > Bacteria > Alphaproteobacteria > Brucella)
Derived from the reference map by orthology, which does not show that the pathway is active here.
Class: Pathway map

## Deoxyribonucleotide biosynthesis, ADP/GDP/CDP/UDP => dATP/dGTP/dCTP/dUTP (module M00053, complete in this genome)
Step 1: ADP => dADP. dADP + Thioredoxin disulfide + H2O <=> Thioredoxin + ADP (R02017, EC 1.17.4.1). Catalysed by ribonucleoside-diphosphate reductase alpha chain: BAA13334_I02311, BAA13334_II01597; ribonucleoside-diphosphate reductase beta chain: BAA13334_II01595.
Step 2: dADP <=> dATP. ATP + dADP <=> ADP + dATP (R01137, EC 2.7.4.6). Catalysed by nucleoside-diphosphate kinase: BAA13334_I02855.
Step 3: New starting compound: GDP => dGDP. dGDP + Thioredoxin disulfide + H2O <=> GDP + Thioredoxin (R02019, EC 1.17.4.1). Catalysed by ribonucleoside-diphosphate reductase alpha chain: BAA13334_I02311, BAA13334_II01597; ribonucleoside-diphosphate reductase beta chain: BAA13334_II01595.
Step 4: dGDP <=> dGTP. ATP + dGDP <=> ADP + dGTP (R01857, EC 2.7.4.6). Catalysed by nucleoside-diphosphate kinase: BAA13334_I02855.
Step 5: New starting compound: CDP => dCDP. dCDP + Thioredoxin disulfide + H2O <=> Thioredoxin + CDP (R02024, EC 1.17.4.1). Catalysed by ribonucleoside-diphosphate reductase alpha chain: BAA13334_I02311, BAA13334_II01597; ribonucleoside-diphosphate reductase beta chain: BAA13334_II01595.
Step 6: dCDP <=> dCTP. ATP + dCDP <=> ADP + dCTP (R02326, EC 2.7.4.6). Catalysed by nucleoside-diphosphate kinase: BAA13334_I02855.
Step 7: New starting compound: UDP <=> dUDP. dUDP + Thioredoxin disulfide + H2O <=> Thioredoxin + UDP (R02018, EC 1.17.4.1). Catalysed by ribonucleoside-diphosphate reductase alpha chain: BAA13334_I02311, BAA13334_II01597; ribonucleoside-diphosphate reductase beta chain: BAA13334_II01595.
Step 8: dUDP <=> dUTP. ATP + dUDP <=> ADP + dUTP (R02331, EC 2.7.4.6). Catalysed by nucleoside-diphosphate kinase: BAA13334_I02855.

## Pyrimidine deoxyribonucleotide biosynthesis, UDP => dTTP (module M00938, complete in this genome)
Step 1: UDP <=> dUDP. Reaction R02018 (BAA13334_I02311, BAA13334_II01597, BAA13334_II01595), as in step 7 of module M00053.
Step 2: dUDP <=> dUTP. Reaction R02331 (BAA13334_I02855), as in step 8 of module M00053.
Step 3: dUTP => dUMP. dUTP + H2O <=> dUMP + Diphosphate (R02100, EC 3.6.1.23). Catalysed by dUTP diphosphatase: BAA13334_I01311.
Step 4: dUMP => dTMP. dUMP + 5,10-Methylenetetrahydrofolate <=> Dihydrofolate + dTMP (R02101, EC 2.1.1.45). Catalysed by thymidylate synthase: BAA13334_I01740.
Step 5: dTMP => dTDP. ATP + dTMP <=> ADP + dTDP (R02094, EC 2.7.4.9). Catalysed by dTMP kinase: BAA13334_I02393.
Step 6: dTDP <=> dTTP. ATP + dTDP <=> ADP + dTTP (R02093, EC 2.7.4.6). Catalysed by nucleoside-diphosphate kinase: BAA13334_I02855.

## Guanine ribonucleotide biosynthesis, IMP => GDP,GTP (module M00050, complete in this genome)
Step 1: IMP => Xanthosine 5'-phosphate. IMP + NAD+ + H2O <=> Xanthosine 5'-phosphate + NADH + H+ (R01130, EC 1.1.1.205). Catalysed by IMP dehydrogenase: BAA13334_II01551.
Step 2: Xanthosine 5'-phosphate => GMP. ATP + Xanthosine 5'-phosphate + Ammonia <=> AMP + Diphosphate + GMP (R01230, EC 6.3.5.2). Catalysed by GMP synthase (glutamine-hydrolysing): BAA13334_II01538. Alternatively: ATP + Xanthosine 5'-phosphate + L-Glutamine + H2O <=> AMP + Diphosphate + GMP + L-Glutamate (R01231, EC 6.3.5.2). Catalysed by GMP synthase (glutamine-hydrolysing): BAA13334_II01538.
Step 3: GMP <=> GDP. ATP + GMP <=> ADP + GDP (R00332, EC 2.7.4.8). Catalysed by guanylate kinase: BAA13334_I03185.
Step 4: GDP <=> GTP. ATP + GDP <=> ADP + GTP (R00330, EC 2.7.4.6). Catalysed by nucleoside-diphosphate kinase: BAA13334_I02855.

## Pyrimidine ribonucleotide biosynthesis, UMP => UDP/UTP,CDP/CTP (module M00052, complete in this genome)
Step 1: UMP <=> UDP. ATP + UMP <=> ADP + UDP (R00158, EC 2.7.4.22). Catalysed by uridylate kinase: BAA13334_I02127.
Step 2: UDP <=> UTP. ATP + UDP <=> ADP + UTP (R00156, EC 2.7.4.6). Catalysed by nucleoside-diphosphate kinase: BAA13334_I02855.
Step 3: UTP => CTP. ATP + UTP + Ammonia <=> ADP + Orthophosphate + CTP (R00571, EC 6.3.4.2). Catalysed by CTP synthase: BAA13334_I02164. Alternatively: ATP + UTP + L-Glutamine + H2O <=> ADP + Orthophosphate + CTP + L-Glutamate (R00573, EC 6.3.4.2). Catalysed by CTP synthase: BAA13334_I02164.
Step 4: CTP <=> CDP. ATP + CDP <=> ADP + CTP (R00570, EC 2.7.4.6). Catalysed by nucleoside-diphosphate kinase: BAA13334_I02855.

## Adenine ribonucleotide degradation, AMP => Urate (module M00958, complete in this genome)
Step 1: AMP => IMP. Reaction R00181. No gene is listed for this step.
Step 2: IMP => Inosine. IMP + H2O <=> Inosine + Orthophosphate (R01126, EC 3.1.3.5). Catalysed by 5'/3'-nucleotidase: BAA13334_I02557.
Step 3: From the substrate of step 1: AMP => Adenosine. AMP + H2O <=> Adenosine + Orthophosphate (R00183, EC 3.1.3.5). Catalysed by 5'/3'-nucleotidase: BAA13334_I02557.
Step 4: Adenosine => Inosine. Adenosine + H2O <=> Inosine + Ammonia (R01560, EC 3.5.4.4). Catalysed by purine-nucleoside/S-methyl-5'-thioadenosine phosphorylase / adenosine deaminase: BAA13334_I01526.
Step 5: Inosine <=> Hypoxanthine. Inosine + Orthophosphate <=> Hypoxanthine + alpha-D-Ribose 1-phosphate (R01863, EC 2.4.2.1). Catalysed by purine-nucleoside/S-methyl-5'-thioadenosine phosphorylase / adenosine deaminase: BAA13334_I01526.
Step 6: Hypoxanthine => Xanthine. Hypoxanthine + NAD+ + H2O <=> Xanthine + NADH + H+ (R01768, EC 1.17.1.4). Catalysed by xanthine dehydrogenase small subunit: BAA13334_I03363; xanthine dehydrogenase large subunit: BAA13334_I03361.
Step 7: Xanthine => Urate. Xanthine + NAD+ + H2O <=> Urate + NADH + H+ (R02103, EC 1.17.1.4). Catalysed by xanthine dehydrogenase small subunit: BAA13334_I03363; xanthine dehydrogenase large subunit: BAA13334_I03361.

## Adenine ribonucleotide biosynthesis, IMP => ADP,ATP (module M00049, complete in this genome)
Step 1: IMP => N6-(1,2-Dicarboxyethyl)-AMP. GTP + IMP + L-Aspartate <=> GDP + Orthophosphate + N6-(1,2-Dicarboxyethyl)-AMP (R01135, EC 6.3.4.4). Catalysed by adenylosuccinate synthase: BAA13334_I01297.
Step 2: N6-(1,2-Dicarboxyethyl)-AMP => AMP. N6-(1,2-Dicarboxyethyl)-AMP <=> Fumarate + AMP (R01083, EC 4.3.2.2). Catalysed by adenylosuccinate lyase: BAA13334_I02611.
Step 3: AMP <=> ADP. ATP + AMP <=> 2 ADP (R00127, EC 2.7.4.3). Catalysed by adenylate kinase: BAA13334_I02034.
Step 4: ADP <=> ATP. ATP + NDP <=> ADP + Nucleoside triphosphate (R00331, EC 2.7.4.6). Catalysed by nucleoside-diphosphate kinase: BAA13334_I02855.

## Guanine ribonucleotide degradation, GMP => Urate (module M00959, complete in this genome)
Step 1: GMP => Guanosine. GMP + H2O <=> Guanosine + Orthophosphate (R01227, EC 3.1.3.5). Catalysed by 5'/3'-nucleotidase: BAA13334_I02557.
Step 2: Guanosine <=> Guanine. Guanosine + Orthophosphate <=> Guanine + alpha-D-Ribose 1-phosphate (R02147, EC 2.4.2.1). Catalysed by purine-nucleoside/S-methyl-5'-thioadenosine phosphorylase / adenosine deaminase: BAA13334_I01526.
Step 3: Guanine => Xanthine. Guanine + H2O <=> Xanthine + Ammonia (R01676, EC 3.5.4.3). Catalysed by guanine deaminase: BAA13334_I03352.
Step 4: Xanthine => Urate. Reaction R02103 (BAA13334_I03363, BAA13334_I03361), as in step 7 of module M00958.

## Further reactions
- AMP => Adenine. AMP + H2O <=> Adenine + D-Ribose 5-phosphate (R00182, EC 3.2.2.4). Catalysed by AMP nucleosidase: BAA13334_I02950.
- Adenine <=> AMP. AMP + Diphosphate <=> Adenine + 5-Phospho-alpha-D-ribose 1-diphosphate (R00190, EC 2.4.2.7). Catalysed by adenine phosphoribosyltransferase: BAA13334_I01511.
- Adenine => Hypoxanthine. Adenine + H2O <=> Hypoxanthine + Ammonia (R01244, EC 3.5.4.2). Catalysed by adenine deaminase: BAA13334_II01151.
- Hypoxanthine => IMP. IMP + Diphosphate <=> Hypoxanthine + 5-Phospho-alpha-D-ribose 1-diphosphate (R01132, EC 2.4.2.8). Catalysed by hypoxanthine phosphoribosyltransferase: BAA13334_I00812.
- dGTP => Deoxyguanosine. dGTP + H2O <=> Deoxyguanosine + Triphosphate (R01856, EC 3.1.5.1). Catalysed by dGTPase: BAA13334_I02574.
- dGMP => Deoxyguanosine. dGMP + H2O <=> Deoxyguanosine + Orthophosphate (R01968, EC 3.1.3.5, 3.1.3.89). Catalysed by 5'/3'-nucleotidase: BAA13334_I02557; 5'-nucleotidase: BAA13334_I02897.
- Guanine => GMP. GMP + Diphosphate <=> Guanine + 5-Phospho-alpha-D-ribose 1-diphosphate (R01229, EC 2.4.2.22, 2.4.2.8). Catalysed by hypoxanthine phosphoribosyltransferase: BAA13334_I00812; xanthine phosphoribosyltransferase: BAA13334_I02308.
- dGMP <=> dGDP. ATP + dGMP <=> ADP + dGDP (R02090, EC 2.7.4.8). Catalysed by guanylate kinase: BAA13334_I03185.
- Uracil => UMP. UMP + Diphosphate <=> Uracil + 5-Phospho-alpha-D-ribose 1-diphosphate (R00966, EC 2.4.2.9). Catalysed by uracil phosphoribosyltransferase: BAA13334_II01814.
- UMP => Uridine. UMP + H2O <=> Uridine + Orthophosphate (R00963, EC 3.1.3.5). Catalysed by 5'/3'-nucleotidase: BAA13334_I02557.
- CMP => Cytidine. CMP + H2O <=> Cytidine + Orthophosphate (R00511, EC 3.1.3.5). Catalysed by 5'/3'-nucleotidase: BAA13334_I02557.
- CMP <=> CDP. ATP + CMP <=> ADP + CDP (R00512, EC 2.7.4.25). Catalysed by CMP/dCMP kinase: BAA13334_I00434.
- dUMP => dUDP. ATP + dUMP <=> ADP + dUDP (R02098, EC 2.7.4.9). Catalysed by dTMP kinase: BAA13334_I02393.
- dUMP => Deoxyuridine. dUMP + H2O <=> Deoxyuridine + Orthophosphate (R02102, EC 3.1.3.5, 3.1.3.89). Catalysed by 5'/3'-nucleotidase: BAA13334_I02557; 5'-nucleotidase: BAA13334_I02897.
- dCMP => Deoxycytidine. dCMP + H2O <=> Deoxycytidine + Orthophosphate (R01664, EC 3.1.3.5, 3.1.3.89). Catalysed by 5'/3'-nucleotidase: BAA13334_I02557; 5'-nucleotidase: BAA13334_I02897.
- dCMP <=> dCDP. ATP + dCMP <=> ADP + dCDP (R01665, EC 2.7.4.25). Catalysed by CMP/dCMP kinase: BAA13334_I00434.
- dCTP => dUTP. dCTP + H2O <=> dUTP + Ammonia (R02325, EC 3.5.4.13). Catalysed by dCTP deaminase: BAA13334_I03431.
- dTMP => Thymidine. dTMP + H2O <=> Thymidine + Orthophosphate (R01569, EC 3.1.3.5, 3.1.3.89). Catalysed by 5'/3'-nucleotidase: BAA13334_I02557; 5'-nucleotidase: BAA13334_I02897.
- dTTP => dTMP. dTTP + H2O <=> dTMP + Diphosphate (R11323, EC 3.6.1.9, 3.6.1.-). Catalysed by nucleoside triphosphate diphosphatase: BAA13334_I02274; nucleoside triphosphate pyrophosphatase: BAA13334_I00022, BAA13334_I00685.
- Adenosine <=> Adenine. Adenosine + Orthophosphate <=> Adenine + alpha-D-Ribose 1-phosphate (R01561, EC 2.4.2.1). Catalysed by purine-nucleoside/S-methyl-5'-thioadenosine phosphorylase / adenosine deaminase: BAA13334_I01526.
- Xanthine => Xanthosine 5'-phosphate. Xanthosine 5'-phosphate + Diphosphate <=> Xanthine + 5-Phospho-alpha-D-ribose 1-diphosphate (R02142, EC 2.4.2.22, 2.4.2.8). Catalysed by hypoxanthine phosphoribosyltransferase: BAA13334_I00812; xanthine phosphoribosyltransferase: BAA13334_I02308.
- Xanthosine 5'-phosphate => Xanthosine. Xanthosine 5'-phosphate + H2O <=> Xanthosine + Orthophosphate (R02719, EC 3.1.3.5). Catalysed by 5'/3'-nucleotidase: BAA13334_I02557.
- ATP => AMP. ATP + H2O <=> AMP + Diphosphate (R00087, EC 3.6.1.9). Catalysed by nucleoside triphosphate diphosphatase: BAA13334_I02274.
- GTP => GMP. GTP + H2O <=> GMP + Diphosphate (R00426, EC 3.6.1.9). Catalysed by nucleoside triphosphate diphosphatase: BAA13334_I02274.
- UTP => UMP. UTP + H2O <=> UMP + Diphosphate (R00662, EC 3.6.1.9, 3.6.1.-). Catalysed by nucleoside triphosphate diphosphatase: BAA13334_I02274; nucleoside triphosphate pyrophosphatase: BAA13334_I00022, BAA13334_I00685.
- CTP => CMP. CTP + H2O <=> CMP + Diphosphate (R00515, EC 3.6.1.9, 3.6.1.-). Catalysed by nucleoside triphosphate diphosphatase: BAA13334_I02274; nucleoside triphosphate pyrophosphatase: BAA13334_I00022, BAA13334_I00685.
- XTP => Xanthosine 5'-phosphate. XTP + H2O <=> Xanthosine 5'-phosphate + Diphosphate (R02720, EC 3.6.1.66). Catalysed by XTP/dITP diphosphohydrolase: BAA13334_I00190.
- dIDP <=> dITP. ATP + dIDP <=> ADP + dITP (R03530, EC 2.7.4.6). Catalysed by nucleoside-diphosphate kinase: BAA13334_I02855.
- dITP => 2'-Deoxyinosine 5'-phosphate. dITP + H2O <=> 2'-Deoxyinosine 5'-phosphate + Diphosphate (R03531, EC 3.6.1.66). Catalysed by XTP/dITP diphosphohydrolase: BAA13334_I00190.
- 2'-Deoxyinosine 5'-phosphate => Deoxyinosine. 2'-Deoxyinosine 5'-phosphate + H2O <=> Deoxyinosine + Orthophosphate (R12958, EC 3.1.3.5, 3.1.3.89). Catalysed by 5'/3'-nucleotidase: BAA13334_I02557; 5'-nucleotidase: BAA13334_I02897.
- IDP <=> ITP. ATP + IDP <=> ADP + ITP (R00722, EC 2.7.4.6). Catalysed by nucleoside-diphosphate kinase: BAA13334_I02855.
- dAMP <=> dADP. ATP + dAMP <=> ADP + dADP (R01547, EC 2.7.4.3). Catalysed by adenylate kinase: BAA13334_I02034.
- dAMP => Deoxyadenosine. dAMP + H2O <=> Deoxyadenosine + Orthophosphate (R02088, EC 3.1.3.5, 3.1.3.89). Catalysed by 5'/3'-nucleotidase: BAA13334_I02557; 5'-nucleotidase: BAA13334_I02897.

## Modules complete in this genome
- Adenine ribonucleotide biosynthesis, IMP => ADP,ATP (M00049)
- Guanine ribonucleotide biosynthesis, IMP => GDP,GTP (M00050)
- Pyrimidine ribonucleotide biosynthesis, UMP => UDP/UTP,CDP/CTP (M00052)
- Deoxyribonucleotide biosynthesis, ADP/GDP/CDP/UDP => dATP/dGTP/dCTP/dUTP (M00053)
- Pyrimidine deoxyribonucleotide biosynthesis, UDP => dTTP (M00938)
- Guanine ribonucleotide degradation, GMP => Urate (M00959)
- Adenine ribonucleotide degradation, AMP => Urate (M00958)
